# De Novo Triacylglycerol Biosynthesis TG(24:1(15Z)/20:2(11Z,14Z)/22:5(7Z,10Z,13Z,16Z,19Z)) (SMP0037107, PW038010)

Organism: Homo sapiens
Category: Metabolic

## Description
A triglyceride (TG, triacylglycerol, TAG, or triacylglyceride) is an ester derived from glycerol and three fatty acids. Triglycerides are the main constituents of body fat in humans and other animals, as well as vegetable fat. They are also present in the blood to enable the bidirectional transference of adipose fat and blood glucose from the liver, and are a major component of human skin oils. (Wikipedia) De novo biosynthesis of triglycerides is also known as the phosphatidic acid pathway, and it is mainly associated with the liver and adipose tissue. All membrane-localized enzymes are coloured dark green in the image. First, dihydroxyacetone phosphate (or glycerone phosphate) from glycolysis is used by the cytosolic enzyme glycerol-3-phosphate dehydrogenase [NAD(+)] to synthesize sn-glycerol 3-phosphate. Second, the mitochondrial outer membrane enzyme glycerol-3-phosphate acyltransferase esterifies an acyl-group to the sn-1 position of sn-glycerol 3-phosphate to form 1-acyl-sn-glycerol 3-phosphate (lysophosphatidic acid or LPA). The next three steps are localized to the endoplasmic reticulum membrane. The enzyme 1-acyl-sn-glycerol-3-phosphate acyltransferase converts LPA into phosphatidic acid (1,2-diacyl-sn-glycerol 3-phosphate) by esterifying an acyl-group to the sn-2 position of the glycerol backbone. Next, magnesium-dependent phosphatidate phosphatase catalyzes the conversion of phosphatidic acid into diacylglycerol. Last, the enzyme diacylglycerol O-acyltransferase synthesizes triacylglycerol from diacylglycerol and a fatty acyl-CoA.

## Reactions
1. NADH + Dihydroxyacetone phosphate + Hydrogen Ion => NAD + Glycerol 3-phosphate; catalyst: Glycerol-3-phosphate dehydrogenase [NAD(+)], cytoplasmic (GPD1)
2. Nervonoyl-CoA + Glycerol 3-phosphate => Coenzyme A + LPA(24:1(15Z)/0:0); catalyst: Glycerol-3-phosphate acyltransferase 1, mitochondrial (GPAM)
3. Eicosadienoyl-CoA + LPA(24:1(15Z)/0:0) => Coenzyme A + PA(24:1(15Z)/20:2(11Z,14Z)); catalyst: 1-acyl-sn-glycerol-3-phosphate acyltransferase alpha (AGPAT1)
4. Water + PA(24:1(15Z)/20:2(11Z,14Z)) => DG(24:1(15Z)/20:2(11Z,14Z)/0:0) + Phosphate; catalyst: Phosphatidate phosphatase LPIN1 (LPIN1)
5. Clupanodonoyl-CoA + DG(24:1(15Z)/20:2(11Z,14Z)/0:0) => Coenzyme A + TG(24:1(15Z)/20:2(11Z,14Z)/22:5(7Z,10Z,13Z,16Z,19Z)); catalyst: Diacylglycerol O-acyltransferase 1 (DGAT1)

## Linked pathways
Glycolysis via Dihydroxyacetone phosphate

## Proteins
Glycerol-3-phosphate acyltransferase 1, mitochondrial (GPAM, Q9HCL2); Glycerol-3-phosphate dehydrogenase [NAD(+)], cytoplasmic (GPD1, P21695); 1-acyl-sn-glycerol-3-phosphate acyltransferase alpha (AGPAT1, Q99943); Diacylglycerol O-acyltransferase 1 (DGAT1, O75907); Phosphatidate phosphatase LPIN1 (LPIN1, Q14693)

## Metabolites
Clupanodonoyl-CoA; Coenzyme A; DG(24:1(15Z)/20:2(11Z,14Z)/0:0); Dihydroxyacetone phosphate; Eicosadienoyl-CoA; Glycerol 3-phosphate; Hydrogen Ion; LPA(24:1(15Z)/0:0); NAD; NADH; Nervonoyl-CoA; PA(24:1(15Z)/20:2(11Z,14Z)); Phosphate; TG(24:1(15Z)/20:2(11Z,14Z)/22:5(7Z,10Z,13Z,16Z,19Z)); Water

## References
PMID 18238778, PMID 21873652, PMID 16214399, PMID 8944226, PMID 24549054, PMID 7772607, PMID 14702039, PMID 17974005